# Cardiolipin Biosynthesis CL(18:4(6Z,9Z,12Z,15Z)/20:2(11Z,14Z)/20:5(5Z,8Z,11Z,14Z,17Z)/20:4(5Z,8Z,11Z,14Z)) (SMP0246562)

Organism: Homo sapiens
Category: Metabolic

## Description
Cardiolipin (CL) is an important component of the inner mitochondrial membrane where it constitutes about 20% of the total lipid composition. It is essential for the optimal function of numerous enzymes that are involved in mitochondrial energy metabolism (Wikipedia). Cardiolipin biosynthesis occurs mainly in the mitochondria, but there also exists an alternative synthesis route for CDP-diacylglycerol that takes place in the endoplasmic reticulum. This second route may supplement this pathway. All membrane-localized enzymes are coloured dark green in the image. First, dihydroxyacetone phosphate (or glycerone phosphate) from glycolysis is used by the cytosolic enzyme glycerol-3-phosphate dehydrogenase [NAD(+)] to synthesize sn-glycerol 3-phosphate. Second, the mitochondrial outer membrane enzyme glycerol-3-phosphate acyltransferase esterifies an acyl-group to the sn-1 position of sn-glycerol 3-phosphate to form 1-acyl-sn-glycerol 3-phosphate (lysophosphatidic acid or LPA). Third, the enzyme 1-acyl-sn-glycerol-3-phosphate acyltransferase converts LPA into phosphatidic acid (PA or 1,2-diacyl-sn-glycerol 3-phosphate) by esterifying an acyl-group to the sn-2 position of the glycerol backbone. PA is then transferred to the inner mitochondrial membrane to continue cardiolipin synthesis. Fourth, magnesium-dependent phosphatidate cytidylyltransferase catalyzes the conversion of PA into CDP-diacylglycerol. Fifth, CDP-diacylglycerol--glycerol-3-phosphate 3-phosphatidyltransferase synthesizes phosphatidylglycerophosphate (PGP). Sixth, phosphatidylglycerophosphatase and protein-tyrosine phosphatase dephosphorylates PGP to form phosphatidylglycerol (PG). Last, cardiolipin synthase catalyzes the synthesis of cardiolipin by transferring a phosphatidyl group from a second CDP-diacylglycerol to PG. It requires a divalent metal cation cofactor.

## Proteins
Glycerol-3-phosphate dehydrogenase [NAD(+)], cytoplasmic (GPD1, P21695); 1-Acyl-sn-glycerol-3-phosphate acyltransferase epsilon (AGPAT5, Q9NUQ2); Phosphatidate cytidylyltransferase 2 (CDS2, O95674); CDP-diacylglycerol--glycerol-3-phosphate 3-phosphatidyltransferase, mitochondrial (PGS1, Q32NB8); Phosphatidylglycerophosphatase and protein-tyrosine phosphatase 1 (PTPMT1, Q8WUK0); Cardiolipin synthase (CRLS1, Q9UJA2); Glycerol-3-phosphate acyltransferase

## Genes in the diagram
GPAM

## Metabolites
Coenzyme A; Cytidine monophosphate; Cytidine triphosphate; Dihydroxyacetone phosphate; Eicosadienoyl-CoA; Glycerol 3-phosphate; Hydrogen Ion; LysoPA(18:4(6Z,9Z,12Z,15Z)/0:0); NAD; NADH; PA(18:4(6Z,9Z,12Z,15Z)/20:2(11Z,14Z)); PG(16:0/16:0); Phosphate; Pyrophosphate; Stearidonoyl-CoA; Water

## Reactions among these elements
1. Dihydroxyacetone phosphate + NADH => Glycerol 3-phosphate + NAD; catalyst: Glycerol-3-phosphate dehydrogenase [NAD(+)], cytoplasmic (GPD1)
2. Stearidonoyl-CoA + Glycerol 3-phosphate => Coenzyme A + LysoPA(18:4(6Z,9Z,12Z,15Z)/0:0); catalyst: Glycerol-3-phosphate acyltransferase (GPAM)
3. LysoPA(18:4(6Z,9Z,12Z,15Z)/0:0) + Eicosadienoyl-CoA => Coenzyme A + PA(18:4(6Z,9Z,12Z,15Z)/20:2(11Z,14Z)); catalyst: 1-Acyl-sn-glycerol-3-phosphate acyltransferase epsilon

## References
PMID 16678169, PMID 21173190, PMID 22409430, PMID 16460752, PMID 24549054, PMID 7772607, PMID 14702039, PMID 17974005